Pathway: Metabolic pathways - Pseudomonas taetrolens (part 8 of 10)
KEGG pathway ptae01100
Organism: Pseudomonas taetrolens (Prokaryotes > Bacteria > other Gammaproteobacteria > Pseudomonas)
Derived from the reference map by orthology, which does not show that the pathway is active here.

Further reactions:
* GTP <=> 3',5'-Cyclic GMP. GTP <=> 3',5'-Cyclic GMP + Diphosphate (R00434, EC 4.6.1.1). Catalysed by adenylate cyclase, class 1: cyaA (NCTC10697_00050).
* Guanine <=> GMP. GMP + Diphosphate <=> Guanine + 5-Phospho-alpha-D-ribose 1-diphosphate (R01229, EC 2.4.2.22, 2.4.2.8). Catalysed by hypoxanthine phosphoribosyltransferase: hpt (NCTC10697_03664); xanthine phosphoribosyltransferase: xpt (NCTC10697_00074).
* Xanthine <=> Xanthosine 5'-phosphate. Xanthosine 5'-phosphate + Diphosphate <=> Xanthine + 5-Phospho-alpha-D-ribose 1-diphosphate (R02142, EC 2.4.2.22, 2.4.2.8). Catalysed by hypoxanthine phosphoribosyltransferase: hpt; xanthine phosphoribosyltransferase: xpt.
* Xanthosine 5'-phosphate <=> Xanthosine. Xanthosine 5'-phosphate + H2O <=> Xanthosine + Orthophosphate (R02719, EC 3.1.3.5). Catalysed by 5'-nucleotidase: NCTC10697_01435; 5'/3'-nucleotidase: surE.
* Xanthosine <=> Xanthine. Xanthosine + Orthophosphate <=> Xanthine + alpha-D-Ribose 1-phosphate (R02297, EC 2.4.2.1). Catalysed by purine/pyrimidine-nucleoside phosphorylase: NCTC10697_01630.
* dGTP <=> dGMP. dGTP + H2O <=> dGMP + Diphosphate (R01855, EC 3.6.1.-). Catalysed by XTP/dITP diphosphohydrolase: rdgB (NCTC10697_00290).
* dGTP <=> Deoxyguanosine. dGTP + H2O <=> Deoxyguanosine + Triphosphate (R01856, EC 3.1.5.1). Catalysed by dGTPase: dgt (NCTC10697_01312).
* Deoxyguanosine <=> dGMP. dGMP + H2O <=> Deoxyguanosine + Orthophosphate (R01968, EC 3.1.3.5). Catalysed by 5'-nucleotidase: NCTC10697_01435; 5'/3'-nucleotidase: surE.
* Dihydrofolate <=> Folate. Dihydrofolate + NAD+ <=> Folate + NADH + H+ (R02235, EC 1.5.1.3). Catalysed by dihydrofolate reductase: folA.
* Folate <=> Tetrahydrofolate. Tetrahydrofolate + 2 NAD+ <=> Folate + 2 NADH + 2 H+ (R00937, EC 1.5.1.3). Catalysed by dihydrofolate reductase: folA.
* Tetrahydrofolate <=> 10-Formyltetrahydrofolate. 10-Formyltetrahydrofolate + H2O <=> Formate + Tetrahydrofolate (R00944, EC 3.5.1.10). Catalysed by formyltetrahydrofolate deformylase: purU2 (NCTC10697_00400), purU (NCTC10697_03233).
* Folinic acid <=> 5,10-Methenyltetrahydrofolate. ATP + Folinic acid + H+ <=> ADP + Orthophosphate + 5,10-Methenyltetrahydrofolate (R02301, EC 6.3.3.2). Catalysed by 5-formyltetrahydrofolate cyclo-ligase: NCTC10697_04342.
* Tetrahydrofolate <=> 10-Formyltetrahydrofolate. L-Methionyl-tRNA + 10-Formyltetrahydrofolate <=> Tetrahydrofolate + N-Formylmethionyl-tRNA (R03940, EC 2.1.2.9). Catalysed by methionyl-tRNA formyltransferase: fmt (NCTC10697_00017).
* Tetrahydrofolate <=> 5,10-Methenyltetrahydrofolate. 5'-Phosphoribosylglycinamide + 5,10-Methenyltetrahydrofolate + H2O <=> 5'-Phosphoribosyl-N-formylglycinamide + Tetrahydrofolate (R04326, EC 2.1.2.2). Catalysed by phosphoribosylglycinamide formyltransferase 1: purN.
* Folate <=> Tetrahydrofolate. Tetrahydrofolate + 2 NADP+ <=> Folate + 2 NADPH + 2 H+ (R00940, EC 1.5.1.3). Catalysed by dihydrofolate reductase: folA.
* Dihydrofolate <=> Folate. Dihydrofolate + NADP+ <=> Folate + NADPH + H+ (R02236, EC 1.5.1.3). Catalysed by dihydrofolate reductase: folA.
* Thiosulfate <=> Sulfite. Thiosulfate + Cyanide ion <=> Sulfite + Thiocyanate (R01931, EC 2.8.1.1). Catalysed by thiosulfate/3-mercaptopyruvate sulfurtransferase: sseA, rhdA; thiosulfate sulfurtransferase: glpE (NCTC10697_00455).
* P1,P4-Bis(5'-adenosyl)tetraphosphate <=> ADP. P1,P4-Bis(5'-adenosyl)tetraphosphate + H2O <=> 2 ADP (R00125, EC 3.6.1.41). Catalysed by bis(5'-nucleosyl)-tetraphosphatase (symmetrical): apaH (NCTC10697_00456).
* AMP <=> Adenine. AMP + H2O <=> Adenine + D-Ribose 5-phosphate (R00182, EC 3.2.2.4). Catalysed by AMP nucleosidase: amn (NCTC10697_00647); pyrimidine/purine-5'-nucleotide nucleosidase: ygdH (NCTC10697_01758).
* Adenosine <=> Adenine. Adenosine + Orthophosphate <=> Adenine + alpha-D-Ribose 1-phosphate (R01561, EC 2.4.2.1). Catalysed by purine-nucleoside/S-methyl-5'-thioadenosine phosphorylase / adenosine deaminase: yfiH; purine/pyrimidine-nucleoside phosphorylase: NCTC10697_01630.
* AMP <=> Adenine. AMP + Diphosphate <=> Adenine + 5-Phospho-alpha-D-ribose 1-diphosphate (R00190, EC 2.4.2.7). Catalysed by adenine phosphoribosyltransferase: apt (NCTC10697_01603).
* ATP <=> AMP. ATP + H2O <=> AMP + Diphosphate (R00087, EC 3.6.1.9). Catalysed by nucleoside triphosphate diphosphatase: mazG.
* ATP <=> 3',5'-Cyclic AMP. ATP <=> 3',5'-Cyclic AMP + Diphosphate (R00089, EC 4.6.1.1). Catalysed by adenylate cyclase, class 1: cyaA.
* 3',5'-Cyclic AMP <=> AMP. 3',5'-Cyclic AMP + H2O <=> AMP (R00191, EC 3.1.4.53). Catalysed by 3',5'-cyclic-AMP phosphodiesterase: cpdA (NCTC10697_04095).
* dATP <=> dADP. dATP + Pyruvate <=> dADP + Phosphoenolpyruvate (R01138, EC 2.7.1.40). Catalysed by pyruvate kinase: pykA.
* dADP <=> dAMP. ATP + dAMP <=> ADP + dADP (R01547, EC 2.7.4.3). Catalysed by adenylate kinase: adk.
* dAMP <=> Deoxyadenosine. dAMP + H2O <=> Deoxyadenosine + Orthophosphate (R02088, EC 3.1.3.5). Catalysed by 5'-nucleotidase: NCTC10697_01435; 5'/3'-nucleotidase: surE.
* Dimethyl sulfone <=> Methanesulfonic acid. Dimethyl sulfone + 2 Reduced FMN + 2 Oxygen <=> Methanesulfonic acid + Formaldehyde + 2 FMN + 2 H2O (R10203, EC 1.14.14.35). Catalysed by dimethylsulfone monooxygenase: sfnG (NCTC10697_03097).
* Methanesulfonic acid <=> Sulfite. Methanesulfonic acid + Reduced FMN + Oxygen <=> FMN + Sulfite + H2O + Formaldehyde (R10206, EC 1.14.14.34, 1.14.14.5). Catalysed by FMN reductase: ssuE (NCTC10697_00218); alkanesulfonate monooxygenase: ssuD7 (NCTC10697_00220).
* L-Methionine <=> Methanethiol. L-Methionine + H2O <=> Methanethiol + Ammonia + 2-Oxobutanoate (R00654, EC 4.4.1.11). Catalysed by methionine-gamma-lyase: mdeA (NCTC10697_01754).
* L-Methionine <=> L-Methionine S-oxide. L-Methionine + Thioredoxin disulfide + H2O <=> L-Methionine S-oxide + Thioredoxin (R02025, EC 1.8.4.14). Catalysed by L-methionine (R)-S-oxide reductase: yebR (NCTC10697_01309).
* Cob(I)yrinate a,c diamide <=> Adenosyl cobyrinate a,c diamide. Cob(I)yrinate a,c diamide + ATP <=> Adenosyl cobyrinate a,c diamide + Triphosphate (R05220, EC 2.5.1.17). Catalysed by cob(I)alamin adenosyltransferase: yvqK; cob(I)alamin adenosyltransferase: cobO.
* 1-(5'-Phosphoribosyl)-5-amino-4-imidazolecarboxamide <=> 5-Amino-4-imidazolecarboxyamide. 1-(5'-Phosphoribosyl)-5-amino-4-imidazolecarboxamide + Diphosphate <=> 5-Amino-4-imidazolecarboxyamide + 5-Phospho-alpha-D-ribose 1-diphosphate (R04378, EC 2.4.2.7). Catalysed by adenine phosphoribosyltransferase: apt.
* Hypoxanthine <=> Adenine. Adenine + H2O <=> Hypoxanthine + Ammonia (R01244, EC 3.5.4.2). Catalysed by adenine deaminase: NCTC10697_03933.
* IMP <=> Hypoxanthine. IMP + Diphosphate <=> Hypoxanthine + 5-Phospho-alpha-D-ribose 1-diphosphate (R01132, EC 2.4.2.8). Catalysed by hypoxanthine phosphoribosyltransferase: hpt.
* Dimethylallyl diphosphate <=> tRNA containing 6-isopentenyladenosine. Dimethylallyl diphosphate + tRNA adenine <=> Diphosphate + tRNA containing 6-isopentenyladenosine (R01122, EC 2.5.1.75). Catalysed by tRNA dimethylallyltransferase: miaA (NCTC10697_04073).
* 3-Methyl-2-oxobutanoic acid <=> L-Valine. L-Valine + Pyruvate <=> 3-Methyl-2-oxobutanoic acid + L-Alanine (R01215, EC 2.6.1.66). Catalysed by alanine-synthesizing transaminase: NCTC10697_01304.
* 3-Methyl-2-oxobutanoic acid <=> L-Valine. L-Valine + H2O + NAD+ <=> 3-Methyl-2-oxobutanoic acid + Ammonia + NADH + H+ (R01434, EC 1.4.1.9). Catalysed by leucine dehydrogenase: ldh_1 (NCTC10697_03144), ldh_2 (NCTC10697_03593).
* 3-Methyl-2-oxobutanoic acid <=> [Dihydrolipoyllysine-residue (2-methylpropanoyl)transferase] S-(2-methylpropanoyl)dihydrolipoyllysine. 3-Methyl-2-oxobutanoic acid + Enzyme N6-(lipoyl)lysine <=> [Dihydrolipoyllysine-residue (2-methylpropanoyl)transferase] S-(2-methylpropanoyl)dihydrolipoyllysine + CO2 (R01701, EC 1.2.4.4). Catalysed by 2-oxoisovalerate dehydrogenase E1 component subunit alpha: bkdA1; 2-oxoisovalerate dehydrogenase E1 component subunit beta: bkdA2.
* 2-Oxobutanoate <=> 2-(alpha-Hydroxypropyl)thiamine diphosphate. 2-Oxobutanoate + Thiamin diphosphate <=> 2-(alpha-Hydroxypropyl)thiamine diphosphate + CO2 (R10996, EC 1.2.4.4). Catalysed by 2-oxoisovalerate dehydrogenase E1 component subunit alpha: bkdA1; 2-oxoisovalerate dehydrogenase E1 component subunit beta: bkdA2.
* 2-(alpha-Hydroxypropyl)thiamine diphosphate <=> Enzyme N6-(S-propyldihydrolipoyl)lysine. 2-(alpha-Hydroxypropyl)thiamine diphosphate + Enzyme N6-(lipoyl)lysine <=> Enzyme N6-(S-propyldihydrolipoyl)lysine + Thiamin diphosphate (R10997, EC 1.2.4.4). Catalysed by 2-oxoisovalerate dehydrogenase E1 component subunit alpha: bkdA1; 2-oxoisovalerate dehydrogenase E1 component subunit beta: bkdA2.
* (S)-3-Methyl-2-oxopentanoic acid <=> L-Isoleucine. L-Isoleucine + NAD+ + H2O <=> (S)-3-Methyl-2-oxopentanoic acid + Ammonia + NADH + H+ (R02196, EC 1.4.1.9). Catalysed by leucine dehydrogenase: ldh_1, ldh_2.
* (S)-3-Methyl-2-oxopentanoic acid <=> [Dihydrolipoyllysine-residue (2-methylpropanoyl)transferase] S-(2-methylbutanoyl)dihydrolipoyllysine. (S)-3-Methyl-2-oxopentanoic acid + Enzyme N6-(lipoyl)lysine <=> [Dihydrolipoyllysine-residue (2-methylpropanoyl)transferase] S-(2-methylbutanoyl)dihydrolipoyllysine + CO2 (R04225, EC 1.2.4.4). Catalysed by 2-oxoisovalerate dehydrogenase E1 component subunit alpha: bkdA1; 2-oxoisovalerate dehydrogenase E1 component subunit beta: bkdA2.
* (S)-2-Methylbutanoyl-CoA <=> [Dihydrolipoyllysine-residue (2-methylpropanoyl)transferase] S-(2-methylbutanoyl)dihydrolipoyllysine. (S)-2-Methylbutanoyl-CoA + Enzyme N6-(dihydrolipoyl)lysine <=> CoA + [Dihydrolipoyllysine-residue (2-methylpropanoyl)transferase] S-(2-methylbutanoyl)dihydrolipoyllysine (R03174, EC 2.3.1.168). Catalysed by 2-oxoisovalerate dehydrogenase E2 component (dihydrolipoyl transacylase): bkdB.
* D-Fructose <=> D-Fructose 6-phosphate. ATP + D-Fructose <=> ADP + D-Fructose 6-phosphate (R00760, EC 2.7.1.4). Catalysed by fructokinase: iolC_2 (NCTC10697_02191).
* D-Fructose 1-phosphate <=> Glycerone phosphate. D-Fructose 1-phosphate <=> Glycerone phosphate + D-Glyceraldehyde (R02568, EC 4.1.2.13). Catalysed by fructose-bisphosphate aldolase, class II: fda.
* D-Fructose 1-phosphate <=> D-Fructose 1,6-bisphosphate. ATP + D-Fructose 1-phosphate <=> ADP + D-Fructose 1,6-bisphosphate (R13203, EC 2.7.1.56). Catalysed by 1-phosphofructokinase: fruK (NCTC10697_00789).
* D-Fructose <=> D-Fructose 1-phosphate. Protein N(pi)-phospho-L-histidine + D-Fructose <=> Protein histidine + D-Fructose 1-phosphate (R03232, EC 2.7.1.202). Catalysed by fructose PTS system EIIBC or EIIC component: fruA (NCTC10697_00790).
* alpha-D-Glucose <=> beta-D-Glucose (R01602, EC 5.1.3.3). Catalysed by aldose 1-epimerase: NCTC10697_01487, NCTC10697_02163.
* beta-D-Glucose <=> beta-D-Glucose 6-phosphate. ATP + beta-D-Glucose <=> ADP + beta-D-Glucose 6-phosphate (R01600, EC 2.7.1.2). Catalysed by glucokinase: glk.
* CTP <=> CMP. CTP + H2O <=> CMP + Diphosphate (R00515, EC 3.6.1.9, 3.6.1.-). Catalysed by nucleoside triphosphate diphosphatase: mazG; nucleoside triphosphate pyrophosphatase: maf (NCTC10697_03654).
* CMP <=> Cytosine. CMP + H2O <=> Cytosine + D-Ribose 5-phosphate (R00510, EC 3.2.2.10). Catalysed by pyrimidine/purine-5'-nucleotide nucleosidase: ygdH.
* CMP <=> Cytidine. CMP + H2O <=> Cytidine + Orthophosphate (R00511, EC 3.1.3.5). Catalysed by 5'-nucleotidase: NCTC10697_01435; 5'/3'-nucleotidase: surE.
* Uracil <=> Cytosine. Cytosine + H2O <=> Uracil + Ammonia (R00974, EC 3.5.4.1). Catalysed by cytosine/creatinine deaminase: codA (NCTC10697_03262).
* Cytidine <=> Cytosine. Cytidine + Orthophosphate <=> Cytosine + alpha-D-Ribose 1-phosphate (R02296, EC 2.4.2.2). Catalysed by purine/pyrimidine-nucleoside phosphorylase: NCTC10697_01630.
* CDP <=> CMP. ATP + CMP <=> ADP + CDP (R00512, EC 2.7.4.25). Catalysed by CMP/dCMP kinase: cmk (NCTC10697_01566).
* dCTP <=> dUTP. dCTP + H2O <=> dUTP + Ammonia (R02325, EC 3.5.4.13). Catalysed by dCTP deaminase: dcd (NCTC10697_00999).
* dUDP <=> dUMP. ATP + dUMP <=> ADP + dUDP (R02098, EC 2.7.4.9). Catalysed by dTMP kinase: tmk.
* L-Serine <=> D-Serine (R00589, EC 5.1.1.10). Catalysed by amino-acid racemase: alr.
* D-Serine <=> Pyruvate. D-Serine <=> Pyruvate + Ammonia (R00221, EC 4.3.1.18). Catalysed by D-serine dehydratase: dsdA (NCTC10697_04306).
* L-Serine <=> Dehydroalanine. L-Serine <=> Dehydroalanine + H2O (R00590, EC 4.3.1.17). Catalysed by L-serine dehydratase: sdaA, sdaB.
* L-Serine <=> 5,10-Methylenetetrahydromethanopterin. L-Serine + 5,6,7,8-Tetrahydromethanopterin <=> 5,10-Methylenetetrahydromethanopterin + Glycine + H2O (R09099, EC 2.1.2.1). Catalysed by glycine hydroxymethyltransferase: glyA2, glyA.
* D-Glycerate <=> 2-Hydroxy-3-oxopropanoate. D-Glycerate + NAD+ <=> 2-Hydroxy-3-oxopropanoate + NADH + H+ (R01745, EC 1.1.1.60). Catalysed by 2-hydroxy-3-oxopropionate reductase: glxR (NCTC10697_02924), garR (NCTC10697_03292).
* D-Glycerate <=> 2-Hydroxy-3-oxopropanoate. D-Glycerate + NADP+ <=> 2-Hydroxy-3-oxopropanoate + NADPH + H+ (R01747, EC 1.1.1.60). Catalysed by 2-hydroxy-3-oxopropionate reductase: glxR, garR.
* N-Acetyl-D-glucosamine <=> N-Acetyl-alpha-D-glucosamine 1-phosphate. N-Acetyl-D-glucosamine + ATP <=> N-Acetyl-alpha-D-glucosamine 1-phosphate + ADP (R08968, EC 2.7.1.162, 2.7.1.-). Catalysed by N-acetylmuramate 1-kinase: NCTC10697_00462.
* Chitobiose <=> N-Acetyl-D-glucosamine. Chitobiose + H2O <=> 2 N-Acetyl-D-glucosamine (R00022, EC 3.2.1.52). Catalysed by beta-N-acetylhexosaminidase: nagZ (NCTC10697_01339).
* Uroporphyrinogen I <=> Coproporphyrinogen I. Uroporphyrinogen I <=> Coproporphyrinogen I + 4 CO2 (R04972, EC 4.1.1.37). Catalysed by uroporphyrinogen decarboxylase: hemE.
* Protoporphyrin <=> Magnesium protoporphyrin. ATP + Protoporphyrin + Magnesium cation + H2O <=> ADP + Orthophosphate + Magnesium protoporphyrin + 2 H+ (R03877, EC 6.6.1.1). Catalysed by magnesium chelatase subunit I: bchI (NCTC10697_02205).
* Heme <=> Heme O. Heme + H2O + trans,trans-Farnesyl diphosphate <=> Heme O + Diphosphate (R07411, EC 2.5.1.141). Catalysed by heme o synthase: cyoE-1 (NCTC10697_00137), cyoE (NCTC10697_00881).
* Heme O <=> Heme A. Heme O + H2O + 2 Acceptor <=> Heme A + 2 Reduced acceptor (R07412, EC 1.17.99.9). Catalysed by heme a synthase: ctaA (NCTC10697_00136).
* Hydroxyproline <=> L-1-Pyrroline-3-hydroxy-5-carboxylate. Hydroxyproline + NAD+ <=> L-1-Pyrroline-3-hydroxy-5-carboxylate + NADH + H+ (R03291, EC 1.5.1.2). Catalysed by pyrroline-5-carboxylate reductase: proC_1.
* Hydroxyproline <=> L-1-Pyrroline-3-hydroxy-5-carboxylate. Hydroxyproline + NADP+ <=> L-1-Pyrroline-3-hydroxy-5-carboxylate + NADPH + H+ (R03293, EC 1.5.1.2). Catalysed by pyrroline-5-carboxylate reductase: proC_1.
* alpha-D-Ribose 1-phosphate <=> D-Ribose 5-phosphate (R01057, EC 5.4.2.2). Catalysed by phosphoglucomutase: pgm; phosphomannomutase / phosphoglucomutase: algC.
* UMP <=> UTP. UTP + H2O <=> UMP + Diphosphate (R00662, EC 3.6.1.9, 3.6.1.-). Catalysed by nucleoside triphosphate diphosphatase: mazG; nucleoside triphosphate pyrophosphatase: maf; UTP pyrophosphatase: NCTC10697_00351.
* UMP <=> Uridine. UMP + H2O <=> Uridine + Orthophosphate (R00963, EC 3.1.3.5). Catalysed by 5'-nucleotidase: NCTC10697_01435; 5'/3'-nucleotidase: surE.
* UMP <=> Uracil. UMP + Diphosphate <=> Uracil + 5-Phospho-alpha-D-ribose 1-diphosphate (R00966, EC 2.4.2.9). Catalysed by uracil phosphoribosyltransferase: upp (NCTC10697_03665); pyrimidine operon attenuation protein / uracil phosphoribosyltransferase: pyrR (NCTC10697_00303).
* UMP <=> Uracil. UMP + H2O <=> Uracil + D-Ribose 5-phosphate (R12955, EC 3.2.2.10). Catalysed by pyrimidine/purine-5'-nucleotide nucleosidase: ygdH.
* Riboflavin <=> FMN. FMN + H2O <=> Riboflavin + Orthophosphate (R00548, EC 3.1.3.102, 3.1.3.2). Catalysed by 4-phytase / acid phosphatase: agp (NCTC10697_03275); FMN hydrolase / 5-amino-6-(5-phospho-D-ribitylamino)uracil phosphatase: yfnB.
* Thiamin diphosphate <=> Thiamin monophosphate. Thiamin diphosphate + H2O <=> Thiamin monophosphate + Orthophosphate (R00615, EC 3.6.1.-). Catalysed by ribosome biogenesis GTPase / thiamine phosphate phosphatase: rsgA.
* Thiamin diphosphate <=> Thiamin triphosphate. Thiamin diphosphate + ADP <=> Thiamin triphosphate + AMP (R11319, EC 2.7.4.3). Catalysed by adenylate kinase: adk.
* Inositol 1-phosphate <=> myo-Inositol. Inositol 1-phosphate + H2O <=> myo-Inositol + Orthophosphate (R01185, EC 3.1.3.25). Catalysed by myo-inositol-1(or 4)-monophosphatase: suhB.
* myo-Inositol <=> 2,4,6/3,5-Pentahydroxycyclohexanone. myo-Inositol + NAD+ <=> 2,4,6/3,5-Pentahydroxycyclohexanone + NADH + H+ (R01183, EC 1.1.1.18). Catalysed by myo-inositol 2-dehydrogenase / D-chiro-inositol 1-dehydrogenase: iolG_1 (NCTC10697_01804), iolG_2 (NCTC10697_02643).
* 2,4,6/3,5-Pentahydroxycyclohexanone <=> 3D-3,5/4-Trihydroxycyclohexane-1,2-dione. 2,4,6/3,5-Pentahydroxycyclohexanone <=> 3D-3,5/4-Trihydroxycyclohexane-1,2-dione + H2O (R02782, EC 4.2.1.44). Catalysed by inosose dehydratase: iolE (NCTC10697_01799).
* 3D-3,5/4-Trihydroxycyclohexane-1,2-dione <=> 5-Deoxy-D-glucuronate. 3D-3,5/4-Trihydroxycyclohexane-1,2-dione + H2O <=> 5-Deoxy-D-glucuronate (R08603, EC 3.7.1.22). Catalysed by 3D-(3,5/4)-trihydroxycyclohexane-1,2-dione acylhydrolase (decyclizing): iolD (NCTC10697_01803).
* 5-Deoxy-D-glucuronate <=> 2-Deoxy-5-keto-D-gluconic acid (R08503, EC 5.3.1.30). Catalysed by 5-deoxy-glucuronate isomerase: iolB (NCTC10697_01800).
* Triacylated phosphatidyl-myo-inositol dimannoside <=> Triacylated phosphatidyl-myo-inositol trimannoside. GDP-D-mannose + Triacylated phosphatidyl-myo-inositol dimannoside <=> GDP + Triacylated phosphatidyl-myo-inositol trimannoside (R11994, EC 2.4.1.-). Catalysed by alpha-1,6-mannosyltransferase: mgtA (NCTC10697_03230).
* Menaquinone <=> Menaquinol. Menaquinone + H+ + NADH <=> Menaquinol + NAD+ (R02964, EC 1.6.5.2). Catalysed by NAD(P)H dehydrogenase (quinone): kefF (NCTC10697_02323); NAD(P)H dehydrogenase (quinone): wrbA (NCTC10697_01126).
* 2-Polyprenyl-6-methoxyphenol <=> 2-Polyprenyl-6-methoxy-1,4-benzoquinone. 2-Polyprenyl-6-methoxyphenol + Oxygen <=> 2-Polyprenyl-6-methoxy-1,4-benzoquinone + H2O (R08773, EC 1.14.13.-). Catalysed by 2-octaprenyl-6-methoxyphenol hydroxylase: ubiH.
* 2-Polyprenyl-6-methoxy-1,4-benzoquinone <=> 2-Polyprenyl-3-methyl-6-methoxy-1,4-benzoquinone. 2-Polyprenyl-6-methoxy-1,4-benzoquinone + S-Adenosyl-L-methionine <=> 2-Polyprenyl-3-methyl-6-methoxy-1,4-benzoquinone + S-Adenosyl-L-homocysteine (R08774). Catalysed by demethylmenaquinone methyltransferase / 2-methoxy-6-polyprenyl-1,4-benzoquinol methylase: ubiE_2.
* 2-Polyprenyl-3-methyl-6-methoxy-1,4-benzoquinone <=> 2-Polyprenyl-3-methyl-5-hydroxy-6-methoxy-1,4-benzoquinone. 2-Polyprenyl-3-methyl-6-methoxy-1,4-benzoquinone + Reduced acceptor + Oxygen <=> 2-Polyprenyl-3-methyl-5-hydroxy-6-methoxy-1,4-benzoquinone + Acceptor + H2O (R08775, EC 1.14.13.-). Catalysed by 3-demethoxyubiquinol 3-hydroxylase: coq7.
* Links Ubiquinol and Ubiquinone. 2 Ubiquinol + Oxygen + 4 H+ <=> 2 Ubiquinone + 2 H2O + 4 H+ (R11325, EC 7.1.1.7). Catalysed by cytochrome bd ubiquinol oxidase subunit I: cioA (NCTC10697_00716), cydA1 (NCTC10697_03848); cytochrome bd ubiquinol oxidase subunit II: cydB (NCTC10697_00717), appB (NCTC10697_03847).
* Links Ubiquinol and Ubiquinone. 2 Ubiquinol + Oxygen + 8 H+ <=> 2 Ubiquinone + 2 H2O + 8 H+ (R11335, EC 7.1.1.3). Catalysed by cytochrome o ubiquinol oxidase subunit II: cyoA_1 (NCTC10697_00877), cyoA_2 (NCTC10697_01362); cytochrome o ubiquinol oxidase subunit I: cyoB_1 (NCTC10697_00878), cyoB_2 (NCTC10697_01363).
* Carboxynorspermidine <=> Norspermidine. Carboxynorspermidine <=> Norspermidine + CO2 (R09082, EC 4.1.1.96). Catalysed by carboxynorspermidine decarboxylase: NCTC10697_02716.
* meso-2,6-Diaminoheptanedioate <=> UDP-N-acetylmuramoyl-L-alanyl-gamma-D-glutamyl-meso-2,6-diaminopimelate. ATP + UDP-N-acetylmuramoyl-L-alanyl-D-glutamate + meso-2,6-Diaminoheptanedioate <=> ADP + Orthophosphate + UDP-N-acetylmuramoyl-L-alanyl-gamma-D-glutamyl-meso-2,6-diaminopimelate (R02788, EC 6.3.2.13). Catalysed by UDP-N-acetylmuramoyl-L-alanyl-D-glutamate--2,6-diaminopimelate ligase: murE (NCTC10697_00856).
* UDP-N-acetylmuramoyl-L-alanyl-gamma-D-glutamyl-meso-2,6-diaminopimelate <=> UDP-N-acetylmuramoyl-L-alanyl-D-glutamyl-6-carboxy-L-lysyl-D-alanyl-D-alanine. ATP + UDP-N-acetylmuramoyl-L-alanyl-gamma-D-glutamyl-meso-2,6-diaminopimelate + D-Alanyl-D-alanine <=> ADP + Orthophosphate + UDP-N-acetylmuramoyl-L-alanyl-D-glutamyl-6-carboxy-L-lysyl-D-alanyl-D-alanine (R04617, EC 6.3.2.10). Catalysed by UDP-N-acetylmuramoyl-tripeptide--D-alanyl-D-alanine ligase: murF_1 (NCTC10697_00857).
* UDP-N-acetylmuramoyl-L-alanyl-D-glutamyl-6-carboxy-L-lysyl-D-alanyl-D-alanine <=> Undecaprenyl-diphospho-N-acetylmuramoyl-L-alanyl-D-glutamyl-meso-2,6-diaminopimeloyl-D-alanyl-D-alanine. UDP-N-acetylmuramoyl-L-alanyl-D-glutamyl-6-carboxy-L-lysyl-D-alanyl-D-alanine + di-trans,poly-cis-Undecaprenyl phosphate <=> UMP + Undecaprenyl-diphospho-N-acetylmuramoyl-L-alanyl-D-glutamyl-meso-2,6-diaminopimeloyl-D-alanyl-D-alanine (R05630, EC 2.7.8.13). Catalysed by phospho-N-acetylmuramoyl-pentapeptide-transferase: mraY (NCTC10697_00858).
* Undecaprenyl-diphospho-N-acetylmuramoyl-L-alanyl-D-glutamyl-meso-2,6-diaminopimeloyl-D-alanyl-D-alanine <=> Undecaprenyl-diphospho-N-acetylmuramoyl-(N-acetylglucosamine)-L-alanyl-D-glutamyl-meso-2,6-diaminopimeloyl-D-alanyl-D-alanine. Undecaprenyl-diphospho-N-acetylmuramoyl-L-alanyl-D-glutamyl-meso-2,6-diaminopimeloyl-D-alanyl-D-alanine + UDP-N-acetyl-alpha-D-glucosamine <=> Undecaprenyl-diphospho-N-acetylmuramoyl-(N-acetylglucosamine)-L-alanyl-D-glutamyl-meso-2,6-diaminopimeloyl-D-alanyl-D-alanine + UDP (R05032, EC 2.4.1.227). Catalysed by UDP-N-acetylglucosamine--N-acetylmuramyl-(pentapeptide) pyrophosphoryl-undecaprenol N-acetylglucosamine transferase: murG (NCTC10697_00861).
* UDP-glucose <=> D-Glucose 1-phosphate. UDP-glucose + H2O <=> UMP + D-Glucose 1-phosphate (R00287, EC 3.6.1.9). Catalysed by nucleoside triphosphate diphosphatase: mazG.
* UDP-glucose <=> Cellulose. UDP-glucose + Cellulose <=> UDP + Cellulose (R02889, EC 2.4.1.12). Catalysed by cellulose synthase (UDP-forming): bcsA_1 (NCTC10697_02358).
* Cellobiose <=> D-Glucose. Cellobiose + H2O <=> 2 D-Glucose (R00306, EC 3.2.1.21). Catalysed by beta-glucosidase: bglX.
* Cellodextrin <=> Cellobiose. Cellodextrin + (n-2) H2O <=> (n-2) D-Glucose + Cellobiose (R02887, EC 3.2.1.21). Catalysed by beta-glucosidase: bglX.
* beta-D-Glucoside <=> D-Glucose. beta-D-Glucoside + H2O <=> D-Glucose + ROH (R03527, EC 3.2.1.21). Catalysed by beta-glucosidase: bglX.
* D-Glucuronolactone <=> D-Glucarate. D-Glucuronolactone + NAD+ + 2 H2O <=> D-Glucarate + NADH + H+ (R02957, EC 1.2.1.3). Catalysed by aldehyde dehydrogenase (NAD+): NCTC10697_02324.
* D-Glucarate <=> 5-Dehydro-4-deoxy-D-glucarate. D-Glucarate <=> 5-Dehydro-4-deoxy-D-glucarate + H2O (R02752, EC 4.2.1.40). Catalysed by glucarate dehydratase: gudD_1 (NCTC10697_02523), gudD_2 (NCTC10697_02677).
* 5-Dehydro-4-deoxy-D-glucarate <=> 2,5-Dioxopentanoate. 5-Dehydro-4-deoxy-D-glucarate <=> 2,5-Dioxopentanoate + H2O + CO2 (R02279, EC 4.2.1.41). Catalysed by 5-dehydro-4-deoxyglucarate dehydratase: mosA (NCTC10697_03879).
* 2,5-Dioxopentanoate <=> 2-Oxoglutarate. 2,5-Dioxopentanoate + NAD+ + H2O <=> 2-Oxoglutarate + NADH + H+ (R11768, EC 1.2.1.-). Catalysed by alpha-ketoglutaric semialdehyde dehydrogenase: aldHT (NCTC10697_03878).
* D-Glucarate <=> 2-Dehydro-3-deoxy-D-glucarate. D-Glucarate <=> 2-Dehydro-3-deoxy-D-glucarate + H2O (R08056, EC 4.2.1.40). Catalysed by glucarate dehydratase: gudD_1, gudD_2.
* L-Arabinonate <=> 2-Dehydro-3-deoxy-L-arabinonate. L-Arabinonate <=> 2-Dehydro-3-deoxy-L-arabinonate + H2O (R02522, EC 4.2.1.25). Catalysed by L-arabonate dehydrase: ilvD_2 (NCTC10697_02005).
* O-Succinyl-L-homoserine <=> L-Homocysteine. O-Succinyl-L-homoserine + Hydrogen sulfide <=> L-Homocysteine + Succinate (R01288, EC 2.5.1.-). Catalysed by O-succinylhomoserine sulfhydrylase: metZ (NCTC10697_02589).
* Toluate <=> cis-1,2-Dihydroxy-4-methylcyclohexa-3,5-diene-1-carboxylate. Toluate + Oxygen + NADPH + H+ <=> cis-1,2-Dihydroxy-4-methylcyclohexa-3,5-diene-1-carboxylate + NADP+ (R05291, EC 1.14.12.-). Catalysed by benzoate/toluate 1,2-dioxygenase subunit alpha: cbdA; benzoate/toluate 1,2-dioxygenase subunit beta: cbdB; benzoate/toluate 1,2-dioxygenase reductase component: benC.
* cis-1,2-Dihydroxy-4-methylcyclohexa-3,5-diene-1-carboxylate <=> 4-Methylcatechol. cis-1,2-Dihydroxy-4-methylcyclohexa-3,5-diene-1-carboxylate + NADP+ <=> 4-Methylcatechol + CO2 + NADPH + H+ (R05293, EC 1.3.1.67). Catalysed by dihydroxycyclohexadiene carboxylate dehydrogenase: benD.
* Indole-3-acetaldehyde <=> Indole-3-acetate. Indole-3-acetaldehyde + NAD+ + H2O <=> Indole-3-acetate + NADH + H+ (R02678, EC 1.2.1.3). Catalysed by aldehyde dehydrogenase (NAD+): NCTC10697_02324.
* (Indol-3-yl)acetamide <=> Indole-3-acetate. (Indol-3-yl)acetamide + H2O <=> Indole-3-acetate + Ammonia (R03096, EC 3.5.1.4). Catalysed by amidase: nylA, mdlY.
* 4-Hydroxybenzoyl-CoA <=> 4-Hydroxybenzoate. 4-Hydroxybenzoyl-CoA + H2O <=> 4-Hydroxybenzoate + CoA (R01301, EC 3.1.2.23). Catalysed by 4-hydroxybenzoyl-CoA thioesterase: ybgC (NCTC10697_03206).
* L-Formylkynurenine <=> Formylanthranilate. L-Formylkynurenine + H2O <=> Formylanthranilate + L-Alanine (R03936, EC 3.7.1.3). Catalysed by kynureninase: kynU.
* Anthranilate <=> L-Kynurenine. L-Kynurenine + H2O <=> Anthranilate + L-Alanine (R00987, EC 3.7.1.3). Catalysed by kynureninase: kynU.
* 3-Hydroxyanthranilate <=> Cinnavalininate. 2 3-Hydroxyanthranilate + 4 Oxygen <=> Cinnavalininate + 2 Superoxide + 2 Hydrogen peroxide + 2 H+ (R02670, EC 1.11.1.6). Catalysed by catalase: katE (NCTC10697_00142), katA (NCTC10697_00547), srpA (NCTC10697_02017).
* Nicotinate D-ribonucleotide <=> Nicotinate. Nicotinate D-ribonucleotide + Diphosphate + ADP + Orthophosphate <=> Nicotinate + 5-Phospho-alpha-D-ribose 1-diphosphate + ATP + H2O + H+ (R01724, EC 6.3.4.21). Catalysed by nicotinate phosphoribosyltransferase: pncB2 (NCTC10697_04048).
* Nicotinate D-ribonucleotide <=> Deamino-NAD+. Deamino-NAD+ + H2O <=> AMP + Nicotinate D-ribonucleotide (R03004, EC 3.6.1.22, 3.6.1.9). Catalysed by NAD+ diphosphatase: nudC_1 (NCTC10697_03099); nucleoside triphosphate diphosphatase: mazG.
* Nicotinate D-ribonucleotide <=> Nicotinate D-ribonucleoside. Nicotinate D-ribonucleotide + H2O <=> Nicotinate D-ribonucleoside + Orthophosphate (R03346, EC 3.1.3.5). Catalysed by 5'-nucleotidase: NCTC10697_01435; 5'/3'-nucleotidase: surE.
* NAD+ <=> NADP+. ATP + NAD+ <=> ADP + NADP+ (R00104, EC 2.7.1.23). Catalysed by NAD+ kinase: ppnK (NCTC10697_01994).
* NAD+ <=> NADP+. NADPH + NAD+ <=> NADP+ + NADH (R00112, EC 1.6.1.1). Catalysed by NAD(P) transhydrogenase: sthA (NCTC10697_01343).
* NAD+ <=> NADP+. NADPH + NAD+ + H+ <=> NADP+ + NADH + H+ (R13176, EC 7.1.1.1). Catalysed by proton-translocating NAD(P)+ transhydrogenase subunit alpha: pntAA (NCTC10697_04413), pntA (NCTC10697_04414); proton-translocating NAD(P)+ transhydrogenase subunit beta: pntB (NCTC10697_04415).
* dGDP <=> dGTP. dGTP + Pyruvate <=> dGDP + Phosphoenolpyruvate (R01858, EC 2.7.1.40). Catalysed by pyruvate kinase: pykA.
* dGDP <=> dGMP. ATP + dGMP <=> ADP + dGDP (R02090, EC 2.7.4.8). Catalysed by guanylate kinase: gmk.
* dCDP <=> dCMP. ATP + dCMP <=> ADP + dCDP (R01665, EC 2.7.4.25). Catalysed by CMP/dCMP kinase: cmk.
* 4-Methyl-2-oxopentanoate <=> L-Leucine. L-Leucine + H2O + NAD+ <=> 4-Methyl-2-oxopentanoate + Ammonia + NADH + H+ (R01088, EC 1.4.1.9). Catalysed by leucine dehydrogenase: ldh_1, ldh_2.
